Bifidobacterium longum infantis ATCC 15697 (SysBioengLab/iLR578): Glycine, serine, alanine, and threonine metabolism
Organism: Bifidobacterium longum subsp. infantis
13 reactions and 14 genes.

1. L-2-amino-3-oxobutanoate decarboxylation (spontaneous), EC 1.1.1.381
   L-2-amino-3-oxobutanoic acid + H+ -> ammonioacetone + CO2  (cytosol)
   KEGG R03758

2. aspartate kinase, irreversible
   L-aspartate(1-) + ATP -> 4-Phospho-L-aspartate + ADP  (cytosol)
   Genes: ((Blon_0164 and Blon_0165) or (Blon_0327)

3. aspartate-semialdehyde dehydrogenase, EC 1.2.1.11
   L-Aspartate 4-semialdehyde + NADP+ + phosphate <-> 4-Phospho-L-aspartate + H+ + NADPH  (cytosol)
   Genes: Blon_0166
   KEGG R02291

4. glycine cleavage complex, EC 2.1.2.10
   S-Aminomethyldihydrolipoylprotein + 5,6,7,8-Tetrahydrofolate -> Dihydrolipolprotein + 5,10-Methylenetetrahydrofolate + Ammonium  (cytosol)
   Genes: Blon_2073
   KEGG R04125

5. glycine-cleavage complex, EC 1.8.1.4
   Dihydrolipolprotein + NAD+ -> H+ + Lipoylprotein + NADH  (cytosol)
   Genes: Blon_1891 or Blon_2073
   KEGG R03815

6. Glycine Hydroxymethyltransferase, Reversible, EC 2.1.2.1
   L-serine + 5,6,7,8-Tetrahydrofolate <-> Glycine + H2O + 5,10-Methylenetetrahydrofolate  (cytosol)
   Genes: Blon_1847
   KEGG R00945

7. homoserine dehydrogenase (NADH), EC 1.1.1.3
   L-homoserine + NAD+ <-> L-Aspartate 4-semialdehyde + H+ + NADH  (cytosol)
   Genes: Blon_2316

8. homoserine dehydrogenase (NADPH), EC 1.1.1.3
   L-homoserine + NADP+ <-> L-Aspartate 4-semialdehyde + H+ + NADPH  (cytosol)
   Genes: Blon_2316
   KEGG R01775

9. homoserine kinase, EC 2.7.1.39
   ATP + L-homoserine -> ADP + H+ + O-phosphonato-L-homoserine(2-)  (cytosol)
   Genes: Blon_2316 or Blon_2485
   KEGG R01771

10. Threonine Synthase, EC 4.2.3.1
   H2O + O-phosphonato-L-homoserine(2-) -> phosphate + L-threonine  (cytosol)
   Genes: Blon_1848
   KEGG R01466

11. L-Threonine Deaminase, EC 4.3.1.19
   L-threonine -> 2-Oxobutanoate + Ammonium  (cytosol)
   Genes: Blon_2452
   KEGG R00996

12. 3-Phospho-D-glycerateNAD+ 2-oxidoreductase, EC 1.1.1.95
   3-Phospho-D-glycerate + NAD+ <-> 3-phosphonatooxypyruvate(3-) + H+ + NADH  (cytosol)
   Genes: Blon_0718 or Blon_0845

13. Phosphoserine Transaminase, EC 2.6.1.52
   3-phosphonatooxypyruvate(3-) + L-glutamate(1-) -> 2-Oxoglutarate + O-Phospho-L-serine  (cytosol)
   Genes: Blon_2148
   KEGG R04173

Genes: Blon_0166, Blon_0164, Blon_0165, Blon_0327, Blon_2073, Blon_1891, Blon_1847, Blon_2316, Blon_2485, Blon_0718, Blon_0845, Blon_2148, Blon_2452, Blon_1848